Generic genome-scale metabolic model of Homo sapiens (QuantitativeBiology/ai-hackathon-humangem): Lipoic acid metabolism
Organism: Homo sapiens
5 reactions and 11 genes.

1. dihydrolipoamide dehydrogenase (lipoic acid) (MAR06397), EC 1.8.1.4
   H+ + lipoic acid + NADH <=> dihydrolipoate + NAD+  (cytosol)
   Genes: DLD
   MetaNetX MNXR197657

2. protein N6-(dihydrolipoyl)lysine:NAD+ oxidoreductase (MAR06404), EC 1.8.1.4
   [protein]-N6-(lipoyl)lysine + H+ + NADH <=> [protein]-N6-(dihydrolipoyl)lysine + NAD+  (mitochondria)
   Genes: DLD
   KEGG R08550; MetaNetX MNXR150330

3. lipoyl transfer from H protein to E2 (LIPT1) (MAR20168), EC 2.3.1.200
   [protein]-N6-(lipoyl)lysine + NH3 => lipoamide + [glycine cleavage system H protein]-L-lysine  (mitochondria)
   Genes: LIPT1
   Evidence: PMID 29987032

4. octanoyl-[acp]:protein N6-octanoyltransferase (MAR06402), EC 2.3.1.181
   octanoyl-[ACP] + [glycine cleavage system H protein]-L-lysine => [protein]-N6-(octanoyl)lysine + mitoACP  (mitochondria)
   Genes: NDUFAB1 and GCSH and LIPT2
   Evidence: PMID 24777537, 28757203
   Rhea 17666, 17665; KEGG R07766, R07769

5. lipoyl synthase (MAR06403), EC 2.8.1.8
   [protein]-N6-(octanoyl)lysine + 3 H+ + NADPH + 2 SAM + 4Fe4S iron-sulfur cluster => [protein]-N6-(dihydrolipoyl)lysine + 2 5-deoxyadenosine + 4 Fe2+ + 2 H2S + 2 methionine + NADP+  (mitochondria)
   Genes: (LIAS and FDX1 and GCSH and FDXR and ISCA1) or (LIAS and FDX1 and GCSH and FDXR and ISCA2) or (LIAS and FDX1 and GCSH and FDXR and NFU1)
   Evidence: PMID 24777537, 31493409, 36281303, 37453661
   Rhea 16586, 16585; KEGG R07767; MetaNetX MNXR111355